Biosynthesis of secondary metabolites - Aequorivita sublithincola (part 2 of 2)
KEGG pathway asl01110
Organism: Aequorivita sublithincola (Prokaryotes > Bacteria > Bacteroidota > Aequorivita)
The steps and any description are KEGG's general ones. This genome's genes are matched to them by orthology.

[Further reactions]
  alpha-Carotene <=> Zeinoxanthin. alpha-Carotene + 2 Reduced ferredoxin + H+ + Oxygen <=> Zeinoxanthin + 2 Oxidized ferredoxin + H2O (R07530, EC 1.14.15.24). Catalysed by beta-carotene 3-hydroxylase: Aeqsu_0297.
  Canthaxanthin <=> Phoenicoxanthin. Canthaxanthin + 2 Reduced ferredoxin + H+ + Oxygen <=> Phoenicoxanthin + 2 Oxidized ferredoxin + H2O (R07568, EC 1.14.15.24). Catalysed by beta-carotene 3-hydroxylase: Aeqsu_0297.
  Phoenicoxanthin <=> Astaxanthin. Phoenicoxanthin + 2 Reduced ferredoxin + H+ + Oxygen <=> Astaxanthin + 2 Oxidized ferredoxin + H2O (R07572, EC 1.14.15.24). Catalysed by beta-carotene 3-hydroxylase: Aeqsu_0297.
  L-Arogenate <=> L-Phenylalanine. L-Arogenate <=> L-Phenylalanine + H2O + CO2 (R00691, EC 4.2.1.51). Catalysed by prephenate dehydratase: Aeqsu_1847.
  L-Histidine => Hercynine. L-Histidine + 3 S-Adenosyl-L-methionine + H+ <=> Hercynine + 3 S-Adenosyl-L-homocysteine (R01169, EC 2.1.1.44). Catalysed by L-histidine Nalpha-methyltransferase: Aeqsu_0715.
  trans,trans-Farnesyl diphosphate <=> di-trans,poly-cis-Undecaprenyl diphosphate. trans,trans-Farnesyl diphosphate + 8 Isopentenyl diphosphate <=> di-trans,poly-cis-Undecaprenyl diphosphate + 8 Diphosphate (R06447, EC 2.5.1.31). Catalysed by undecaprenyl diphosphate synthase: Aeqsu_0841.
  trans,trans-Farnesyl diphosphate <=> all-trans-Octaprenyl diphosphate. trans,trans-Farnesyl diphosphate + 5 Isopentenyl diphosphate <=> all-trans-Octaprenyl diphosphate + 5 Diphosphate (R09248, EC 2.5.1.90). Catalysed by octaprenyl-diphosphate synthase: Aeqsu_1860.
  Acyl-carrier protein + Malonyl-CoA <=> Malonyl-[acyl-carrier protein]. Malonyl-CoA + Acyl-carrier protein <=> CoA + Malonyl-[acyl-carrier protein] (R01626, EC 2.3.1.39). Catalysed by [acyl-carrier-protein] S-malonyltransferase: Aeqsu_0720.
  Acetyl-CoA <=> Malonyl-CoA. ATP + Acetyl-CoA + HCO3- <=> ADP + Orthophosphate + Malonyl-CoA (R00742, EC 6.4.1.2). Catalysed by acetyl-CoA carboxylase, biotin carboxylase subunit: Aeqsu_1127; acetyl-CoA carboxylase carboxyl transferase subunit alpha: Aeqsu_0282; acetyl-CoA carboxylase carboxyl transferase subunit beta: Aeqsu_0529; acetyl-CoA carboxylase biotin carboxyl carrier protein: Aeqsu_1128.
  Acetaldehyde <=> Acetate. Acetaldehyde + NAD+ + H2O <=> Acetate + NADH + H+ (R00710, EC 1.2.1.3). Catalysed by aldehyde dehydrogenase (NAD+): Aeqsu_0230.
  Acetate <=> Acetyl-CoA. ATP + Acetate + CoA <=> AMP + Diphosphate + Acetyl-CoA (R00235, EC 6.2.1.1). Catalysed by acetyl-CoA synthetase: Aeqsu_3201.
  Propanoyl-CoA + Acetyl-CoA <=> 2-Methylacetoacetyl-CoA. Propanoyl-CoA + Acetyl-CoA <=> CoA + 2-Methylacetoacetyl-CoA (R00927, EC 2.3.1.16). Catalysed by acetyl-CoA acyltransferase: Aeqsu_3032.
  Malonyl-CoA <=> Dodecanoyl-[acyl-carrier protein]. Malonyl-CoA + Acetyl-CoA <=> Dodecanoyl-[acyl-carrier protein] (R11671). Catalysed by 3-oxoacyl-[acyl-carrier protein] reductase: Aeqsu_0033, Aeqsu_0474, Aeqsu_0937, Aeqsu_2655; enoyl-[acyl-carrier protein] reductase I: Aeqsu_3227; [acyl-carrier-protein] S-malonyltransferase: Aeqsu_0720.
  L-Aspartate <=> Oxaloacetate. L-Aspartate + 2-Oxoglutarate <=> Oxaloacetate + L-Glutamate (R00355, EC 2.6.1.1). Catalysed by aspartate aminotransferase: Aeqsu_0451, Aeqsu_0519.
  Oxaloacetate <=> Phosphoenolpyruvate. ATP + Oxaloacetate <=> ADP + Phosphoenolpyruvate + CO2 (R00341, EC 4.1.1.49). Catalysed by phosphoenolpyruvate carboxykinase (ATP): Aeqsu_1425.
  Pyruvate <=> Phosphoenolpyruvate. ATP + Pyruvate <=> ADP + Phosphoenolpyruvate (R00200, EC 2.7.1.40). Catalysed by pyruvate kinase: Aeqsu_1081.
  Pyruvate <=> Acetyl-CoA. Pyruvate + CoA + NAD+ <=> Acetyl-CoA + CO2 + NADH + H+ (R00209, EC 1.2.1.104). Catalysed by pyruvate dehydrogenase E1 component subunit alpha: Aeqsu_1723; pyruvate dehydrogenase E1 component subunit beta: Aeqsu_0706; dihydrolipoyl dehydrogenase: Aeqsu_2621, Aeqsu_3053; pyruvate dehydrogenase E2 component (dihydrolipoyllysine-residue acetyltransferase): Aeqsu_1724.
  Sinapyl alcohol <=> Syringyl lignin (R03919, EC 1.11.1.21). Catalysed by catalase-peroxidase: Aeqsu_1387.
  3,4-Dihydroxy-L-phenylalanine <=> Dopamine. 3,4-Dihydroxy-L-phenylalanine <=> Dopamine + CO2 (R02080, EC 4.1.1.28). Catalysed by aromatic-L-amino-acid/L-tryptophan decarboxylase: Aeqsu_0771.
  L-Tyrosine <=> 3-(4-Hydroxyphenyl)pyruvate. L-Tyrosine + 2-Oxoglutarate <=> 3-(4-Hydroxyphenyl)pyruvate + L-Glutamate (R00734, EC 2.6.1.1, 2.6.1.9). Catalysed by aspartate aminotransferase: Aeqsu_0451, Aeqsu_0519; histidinol-phosphate aminotransferase: Aeqsu_2665.
  L-Tyrosine <=> Tyramine. L-Tyrosine <=> Tyramine + CO2 (R00736, EC 4.1.1.28). Catalysed by aromatic-L-amino-acid/L-tryptophan decarboxylase: Aeqsu_0771.
  Coniferyl alcohol <=> Guaiacyl lignin (R02596, EC 1.11.1.21). Catalysed by catalase-peroxidase: Aeqsu_1387.
  4-Coumaryl alcohol <=> p-Hydroxyphenyl lignin (R04007, EC 1.11.1.21). Catalysed by catalase-peroxidase: Aeqsu_1387.
  Dimethylallyl diphosphate <=> tRNA containing 6-isopentenyladenosine. Dimethylallyl diphosphate + tRNA adenine <=> Diphosphate + tRNA containing 6-isopentenyladenosine (R01122, EC 2.5.1.75). Catalysed by tRNA dimethylallyltransferase: Aeqsu_3217.
  L-Valine <=> 3-Methyl-2-oxobutanoic acid. L-Valine + H2O + NAD+ <=> 3-Methyl-2-oxobutanoic acid + Ammonia + NADH + H+ (R01434, EC 1.4.1.9). Catalysed by leucine dehydrogenase: Aeqsu_0321.
  L-Isoleucine <=> (S)-3-Methyl-2-oxopentanoic acid. L-Isoleucine + NAD+ + H2O <=> (S)-3-Methyl-2-oxopentanoic acid + Ammonia + NADH + H+ (R02196, EC 1.4.1.9). Catalysed by leucine dehydrogenase: Aeqsu_0321.
  2-Oxoglutarate <=> Succinyl-CoA. 2-Oxoglutarate + CoA + NAD+ <=> Succinyl-CoA + CO2 + NADH + H+ (R08549, EC 1.2.1.105). Catalysed by 2-oxoglutarate dehydrogenase E1 component: Aeqsu_1435; dihydrolipoyl dehydrogenase: Aeqsu_2621, Aeqsu_3053; 2-oxoglutarate dehydrogenase E2 component (dihydrolipoamide succinyltransferase): Aeqsu_1436, Aeqsu_1791, Aeqsu_2086.
  Uroporphyrinogen I <=> Coproporphyrinogen I. Uroporphyrinogen I <=> Coproporphyrinogen I + 4 CO2 (R04972, EC 4.1.1.37). Catalysed by uroporphyrinogen decarboxylase: Aeqsu_1313.
  Protoporphyrin <=> Magnesium protoporphyrin. ATP + Protoporphyrin + Magnesium cation + H2O <=> ADP + Orthophosphate + Magnesium protoporphyrin + 2 H+ (R03877, EC 6.6.1.1). Catalysed by magnesium chelatase subunit I: Aeqsu_3043.
  Heme <=> Heme O. Heme + H2O + trans,trans-Farnesyl diphosphate <=> Heme O + Diphosphate (R07411, EC 2.5.1.141). Catalysed by heme o synthase: Aeqsu_0879.
  Heme O <=> Heme A. Heme O + H2O + 2 Acceptor <=> Heme A + 2 Reduced acceptor (R07412, EC 1.17.99.9). Catalysed by heme a synthase: Aeqsu_2267.
  3-Phospho-D-glycerate <=> 3-Phospho-D-glyceroyl phosphate. ATP + 3-Phospho-D-glycerate <=> ADP + 3-Phospho-D-glyceroyl phosphate (R01512, EC 2.7.2.3). Catalysed by phosphoglycerate kinase: Aeqsu_1219.
  3-Phospho-D-glycerate <=> 3-Phosphonooxypyruvate. 3-Phospho-D-glycerate + NAD+ <=> 3-Phosphonooxypyruvate + NADH + H+ (R01513, EC 1.1.1.95). Catalysed by D-3-phosphoglycerate dehydrogenase / 2-oxoglutarate reductase: Aeqsu_1168, Aeqsu_2782.
  L-Serine <=> Pyruvate. L-Serine <=> Pyruvate + Ammonia (R00220, EC 4.3.1.17). Catalysed by L-serine dehydratase: Aeqsu_2573.
  O-Phospho-L-serine <=> 3-Phosphonooxypyruvate. O-Phospho-L-serine + 2-Oxoglutarate <=> 3-Phosphonooxypyruvate + L-Glutamate (R04173, EC 2.6.1.52). Catalysed by phosphoserine aminotransferase: Aeqsu_2781.
  L-Serine <=> L-Cysteine. L-Serine + Hydrogen sulfide <=> L-Cysteine + H2O (R00891, EC 4.2.1.22). Catalysed by cystathionine beta-synthase: Aeqsu_1987, Aeqsu_2814.
  L-Serine <=> L-Cystathionine. L-Serine + L-Homocysteine <=> L-Cystathionine + H2O (R01290, EC 4.2.1.22). Catalysed by cystathionine beta-synthase: Aeqsu_1987, Aeqsu_2814.
  L-Cystathionine <=> L-Homocysteine. L-Cystathionine + H2O <=> L-Homocysteine + Ammonia + Pyruvate (R01286, EC 4.4.1.13). Catalysed by cysteine-S-conjugate beta-lyase: Aeqsu_0253, Aeqsu_1556.
  L-Homocysteine <=> L-Methionine. 5-Methyltetrahydrofolate + L-Homocysteine <=> Tetrahydrofolate + L-Methionine (R00946, EC 2.1.1.13). Catalysed by 5-methyltetrahydrofolate--homocysteine methyltransferase: Aeqsu_1838, Aeqsu_1840.
  2-Oxo-5-methylthiopentanoic acid <=> Homomethionine. 2-Oxo-5-methylthiopentanoic acid + L-Amino acid <=> Homomethionine + 2-Oxo acid (R08622, EC 2.6.1.-). Catalysed by branched-chain amino acid aminotransferase: Aeqsu_0369, Aeqsu_1361, Aeqsu_2408.
  2-Phospho-D-glycerate <=> Phosphoenolpyruvate. 2-Phospho-D-glycerate <=> Phosphoenolpyruvate + H2O (R00658, EC 4.2.1.11). Catalysed by enolase 1/2/3: Aeqsu_1936.
  2-Phospho-D-glycerate <=> 3-Phospho-D-glycerate (R01518, EC 5.4.2.12). Catalysed by 2,3-bisphosphoglycerate-independent phosphoglycerate mutase: Aeqsu_0490.
  Ammonia <=> L-Glutamine. L-Glutamine + H2O <=> L-Glutamate + Ammonia (R00256, EC 3.5.1.2, 6.3.5.5). Catalysed by glutaminase: Aeqsu_2190; carbamoyl-phosphate synthase large subunit: Aeqsu_3010; carbamoyl-phosphate synthase small subunit: Aeqsu_1935.
  L-Proline <=> (S)-1-Pyrroline-5-carboxylate. L-Proline + Quinone <=> (S)-1-Pyrroline-5-carboxylate + Hydroquinone (R01253, EC 1.5.5.2). Catalysed by proline dehydrogenase: Aeqsu_2642.
  Links D-Glyceraldehyde and D-Glycerate. D-Glyceraldehyde + NAD+ + H2O <=> D-Glycerate + NADH + H+ (R01752, EC 1.2.1.3). Catalysed by aldehyde dehydrogenase (NAD+): Aeqsu_0230.
  CDP-diacylglycerol <=> Phosphatidylserine. CDP-diacylglycerol + L-Serine <=> CMP + Phosphatidylserine (R01800, EC 2.7.8.8). Catalysed by CDP-diacylglycerol---serine O-phosphatidyltransferase: Aeqsu_2259.
  Phosphatidylserine <=> Phosphatidylethanolamine. Phosphatidylserine <=> Phosphatidylethanolamine + CO2 (R02055, EC 4.1.1.65). Catalysed by phosphatidylserine decarboxylase: Aeqsu_0444.
  Phosphatidate <=> CDP-diacylglycerol. CTP + Phosphatidate <=> Diphosphate + CDP-diacylglycerol (R01799, EC 2.7.7.41). Catalysed by phosphatidate cytidylyltransferase: Aeqsu_0443.
  Phosphatidate <=> 1-Acyl-sn-glycerol 3-phosphate. Phosphatidate + CoA <=> 1-Acyl-sn-glycerol 3-phosphate + Acyl-CoA (R02241, EC 2.3.1.51). Catalysed by 1-acyl-sn-glycerol-3-phosphate acyltransferase: Aeqsu_1288, Aeqsu_1337.
  Phosphatidylcholine <=> (9Z,12Z,15Z)-Octadecatrienoic acid. Phosphatidylcholine + H2O <=> 1-Acyl-sn-glycero-3-phosphocholine + (9Z,12Z,15Z)-Octadecatrienoic acid (R07859, EC 3.1.1.4). Catalysed by phospholipase A1/A2: Aeqsu_1958.
  Phosphatidylcholine <=> (9Z,12Z,15Z)-Octadecatrienoic acid. Phosphatidylcholine + H2O <=> 2-Acyl-sn-glycero-3-phosphocholine + (9Z,12Z,15Z)-Octadecatrienoic acid (R07860, EC 3.1.1.32). Catalysed by phospholipase A1/A2: Aeqsu_1958.
  ADP <=> ATP. ATP + NDP <=> ADP + Nucleoside triphosphate (R00331, EC 2.7.4.6). Catalysed by nucleoside-diphosphate kinase: Aeqsu_2495.
  L-Ornithine <=> L-Glutamate 5-semialdehyde. L-Ornithine + 2-Oxoglutarate <=> L-Glutamate 5-semialdehyde + L-Glutamate (R00667, EC 2.6.1.13). Catalysed by ornithine--oxo-acid transaminase: Aeqsu_2849.
  S-Adenosylmethioninamine + Putrescine <=> Spermidine. S-Adenosylmethioninamine + Putrescine <=> 5'-Methylthioadenosine + Spermidine (R01920, EC 2.5.1.16). Catalysed by spermidine synthase: Aeqsu_0045.
  sn-Glycerol 3-phosphate <=> Glycerone phosphate. sn-Glycerol 3-phosphate + NAD+ <=> Glycerone phosphate + NADH + H+ (R00842, EC 1.1.1.94). Catalysed by glycerol-3-phosphate dehydrogenase (NAD(P)+): Aeqsu_1039.
  sn-Glycerol 3-phosphate <=> Glycerone phosphate. sn-Glycerol 3-phosphate + NADP+ <=> Glycerone phosphate + NADPH + H+ (R00844, EC 1.1.1.94). Catalysed by glycerol-3-phosphate dehydrogenase (NAD(P)+): Aeqsu_1039.
  D-Ribulose 5-phosphate <=> D-Xylulose 5-phosphate (R01529, EC 5.1.3.1). Catalysed by ribulose-phosphate 3-epimerase: Aeqsu_0541.
  2-Polyprenyl-6-methoxy-1,4-benzoquinone <=> 2-Polyprenyl-3-methyl-6-methoxy-1,4-benzoquinone. 2-Polyprenyl-6-methoxy-1,4-benzoquinone + S-Adenosyl-L-methionine <=> 2-Polyprenyl-3-methyl-6-methoxy-1,4-benzoquinone + S-Adenosyl-L-homocysteine (R08774). Catalysed by demethylmenaquinone methyltransferase / 2-methoxy-6-polyprenyl-1,4-benzoquinol methylase: Aeqsu_0524.
  D-Fructose 6-phosphate <=> D-Fructose 1,6-bisphosphate. ATP + D-Fructose 6-phosphate <=> ADP + D-Fructose 1,6-bisphosphate (R00756, EC 2.7.1.11). Catalysed by 6-phosphofructokinase 1: Aeqsu_2541.
  D-Fructose 1,6-bisphosphate <=> Glycerone phosphate + D-Glyceraldehyde 3-phosphate (R01068, EC 4.1.2.13). Catalysed by fructose-bisphosphate aldolase, class II: Aeqsu_0528.
  D-Glyceraldehyde 3-phosphate <=> Glycerone phosphate (R01015, EC 5.3.1.1). Catalysed by triosephosphate isomerase (TIM): Aeqsu_0420.
  D-Glyceraldehyde 3-phosphate <=> 3-Phospho-D-glyceroyl phosphate. D-Glyceraldehyde 3-phosphate + Orthophosphate + NAD+ <=> 3-Phospho-D-glyceroyl phosphate + NADH + H+ (R01061, EC 1.2.1.12). Catalysed by glyceraldehyde 3-phosphate dehydrogenase (phosphorylating): Aeqsu_0458, Aeqsu_2368, Aeqsu_2542.
  D-Glyceraldehyde 3-phosphate + D-Fructose 6-phosphate <=> D-Erythrose 4-phosphate + D-Xylulose 5-phosphate. D-Fructose 6-phosphate + D-Glyceraldehyde 3-phosphate <=> D-Erythrose 4-phosphate + D-Xylulose 5-phosphate (R01067, EC 2.2.1.1). Catalysed by transketolase: Aeqsu_0286, Aeqsu_0287.
  D-Glyceraldehyde 3-phosphate + Sedoheptulose 7-phosphate <=> D-Xylulose 5-phosphate + D-Ribose 5-phosphate. Sedoheptulose 7-phosphate + D-Glyceraldehyde 3-phosphate <=> D-Ribose 5-phosphate + D-Xylulose 5-phosphate (R01641, EC 2.2.1.1). Catalysed by transketolase: Aeqsu_0286, Aeqsu_0287.
  D-Ribose 5-phosphate <=> 5-Phospho-alpha-D-ribose 1-diphosphate. ATP + D-Ribose 5-phosphate <=> AMP + 5-Phospho-alpha-D-ribose 1-diphosphate (R01049, EC 2.7.6.1). Catalysed by ribose-phosphate pyrophosphokinase: Aeqsu_1024.
  D-Ribose 5-phosphate <=> D-Ribulose 5-phosphate (R01056, EC 5.3.1.6). Catalysed by ribose 5-phosphate isomerase B: Aeqsu_1240.
  D-Glyceraldehyde 3-phosphate + Sedoheptulose 7-phosphate <=> D-Erythrose 4-phosphate + D-Fructose 6-phosphate. Sedoheptulose 7-phosphate + D-Glyceraldehyde 3-phosphate <=> D-Erythrose 4-phosphate + D-Fructose 6-phosphate (R08575, EC 2.2.1.2). Catalysed by transaldolase: Aeqsu_2471.
  D-Fructose 6-phosphate <=> D-Fructose 1,6-bisphosphate. D-Fructose 1,6-bisphosphate + H2O <=> D-Fructose 6-phosphate + Orthophosphate (R00762, EC 3.1.3.11). Catalysed by fructose-1,6-bisphosphatase I: Aeqsu_1159.
  2-Oxoadipate <=> Glutaryl-CoA. 2-Oxoadipate + CoA + NAD+ <=> Glutaryl-CoA + CO2 + NADH + H+ (R01933, EC 1.2.1.-). Catalysed by dihydrolipoyl dehydrogenase: Aeqsu_2621, Aeqsu_3053; 2-oxoglutarate dehydrogenase E2 component (dihydrolipoamide succinyltransferase): Aeqsu_1436, Aeqsu_1791, Aeqsu_2086.
  Glutaryl-CoA <=> Crotonoyl-CoA. Glutaryl-CoA + Electron-transferring flavoprotein <=> Crotonoyl-CoA + Reduced electron-transferring flavoprotein + CO2 (R02488, EC 1.3.8.6). Catalysed by glutaryl-CoA dehydrogenase: Aeqsu_1375, Aeqsu_1590.
  Indole <=> L-Tryptophan. L-Serine + Indole <=> L-Tryptophan + H2O (R00674, EC 4.2.1.20). Catalysed by tryptophan synthase alpha chain: Aeqsu_0649; tryptophan synthase beta chain: Aeqsu_0648.
  L-Arginine <=> Agmatine. L-Arginine <=> Agmatine + CO2 (R00566, EC 4.1.1.19). Catalysed by arginine decarboxylase: Aeqsu_0822.
  N1-(3-Aminopropyl)agmatine <=> Spermidine. N1-(3-Aminopropyl)agmatine + H2O <=> Spermidine + Urea (R10347, EC 3.5.3.24). Catalysed by N1-aminopropylagmatine ureohydrolase: Aeqsu_0821.
  Propanoyl-CoA <=> (S)-Methylmalonyl-CoA. ATP + Propanoyl-CoA + HCO3- <=> ADP + Orthophosphate + (S)-Methylmalonyl-CoA (R01859, EC 6.4.1.3). Catalysed by propionyl-CoA carboxylase beta subunit: Aeqsu_0215.
  Isocitrate <=> Oxalosuccinate. Isocitrate + NADP+ <=> Oxalosuccinate + NADPH + H+ (R01899, EC 1.1.1.42). Catalysed by isocitrate dehydrogenase: Aeqsu_0264.
  Oxalosuccinate <=> 2-Oxoglutarate. Oxalosuccinate <=> 2-Oxoglutarate + CO2 (R00268, EC 1.1.1.42). Catalysed by isocitrate dehydrogenase: Aeqsu_0264.
  (S)-Malate <=> Oxaloacetate. (S)-Malate + Quinone <=> Oxaloacetate + Hydroquinone (R00361, EC 1.1.5.4). Catalysed by malate dehydrogenase (quinone): Aeqsu_2153.
  (S)-Malate <=> Fumarate. (S)-Malate <=> Fumarate + H2O (R01082, EC 4.2.1.2). Catalysed by fumarate hydratase, class II: Aeqsu_2977.
  D-Glucose 1-phosphate <=> alpha-D-Glucose 6-phosphate (R00959, EC 5.4.2.2). Catalysed by phosphoglucomutase: Aeqsu_2435.
  alpha-D-Glucose 6-phosphate <=> beta-D-Glucose 6-phosphate (R02739, EC 5.3.1.9). Catalysed by glucose-6-phosphate isomerase: Aeqsu_2544.
  alpha-D-Glucose 6-phosphate <=> beta-D-Fructose 6-phosphate (R02740, EC 5.3.1.9). Catalysed by glucose-6-phosphate isomerase: Aeqsu_2544.
  alpha-D-Glucose 6-phosphate <=> D-Fructose 6-phosphate (R13199, EC 5.3.1.9). Catalysed by glucose-6-phosphate isomerase: Aeqsu_2544.
  D-Glucose 1-phosphate <=> D-Glucose 6-phosphate (R08639, EC 5.4.2.2). Catalysed by phosphoglucomutase: Aeqsu_2435.
  D-Glucose 6-phosphate <=> D-Fructose 6-phosphate (R00771, EC 5.3.1.9). Catalysed by glucose-6-phosphate isomerase: Aeqsu_2544.
  L-Homoserine <=> O-Succinyl-L-homoserine. Succinyl-CoA + L-Homoserine <=> CoA + O-Succinyl-L-homoserine (R01777, EC 2.3.1.46). Catalysed by homoserine O-acetyltransferase/O-succinyltransferase: Aeqsu_1835.
  Succinate <=> Succinyl-CoA. ATP + Succinate + CoA <=> ADP + Orthophosphate + Succinyl-CoA (R00405, EC 6.2.1.5). Catalysed by succinyl-CoA synthetase alpha subunit: Aeqsu_2654; succinyl-CoA synthetase beta subunit: Aeqsu_0057.
  Succinate <=> Fumarate. Quinone + Succinate <=> Hydroquinone + Fumarate (R02164, EC 1.3.5.1). Catalysed by succinate dehydrogenase flavoprotein subunit: Aeqsu_1459; succinate dehydrogenase iron-sulfur subunit: Aeqsu_1458; succinate dehydrogenase cytochrome b subunit: Aeqsu_1460.
  L-Threonine <=> Glycine. L-Threonine <=> Glycine + Acetaldehyde (R00751, EC 4.1.2.48). Catalysed by threonine aldolase: Aeqsu_2961.
  Links Echinenone and 3'-Hydroxyechinenone. Echinenone + 2 Reduced ferredoxin + H+ + Oxygen <=> 3'-Hydroxyechinenone + 2 Oxidized ferredoxin + H2O (R07561, EC 1.14.15.24). Catalysed by beta-carotene 3-hydroxylase: Aeqsu_0297.
  Links 3'-Hydroxyechinenone and Adonixanthin. 3'-Hydroxyechinenone + 2 Reduced ferredoxin + H+ + Oxygen <=> Adonixanthin + 2 Oxidized ferredoxin + H2O (R07569, EC 1.14.15.24). Catalysed by beta-carotene 3-hydroxylase: Aeqsu_0297.
  Echinenone <=> 3-Hydroxyechinenone. Echinenone + 2 Reduced ferredoxin + H+ + Oxygen <=> 3-Hydroxyechinenone + 2 Oxidized ferredoxin + H2O (R07562, EC 1.14.15.24). Catalysed by beta-carotene 3-hydroxylase: Aeqsu_0297.
  3-Hydroxyechinenone <=> Adonixanthin. 3-Hydroxyechinenone + 2 Reduced ferredoxin + H+ + Oxygen <=> Adonixanthin + 2 Oxidized ferredoxin + H2O (R07570, EC 1.14.15.24). Catalysed by beta-carotene 3-hydroxylase: Aeqsu_0297.
  Penicillin <=> Penicilloic acid. Penicillin + H2O <=> Penicilloic acid (R06363, EC 3.5.2.6). Catalysed by beta-lactamase class A: Aeqsu_1244.
  Fe-coproporphyrin III <=> Coproporphyrin III. Fe-coproporphyrin III + 2 H+ <=> Coproporphyrin III + Fe2+ (R11329, EC 4.99.1.9). Catalysed by protoporphyrin/coproporphyrin ferrochelatase: Aeqsu_1303.
  Aminofructose 6-phosphate <=> Iminoerythrose 4-phosphate. Aminofructose 6-phosphate + D-Ribose 5-phosphate <=> Iminoerythrose 4-phosphate + Sedoheptulose 7-phosphate (R06590, EC 2.2.1.1). Catalysed by transketolase: Aeqsu_0286, Aeqsu_0287.
  AMP <=> ADP. ATP + AMP <=> 2 ADP (R00127, EC 2.7.4.3). Catalysed by adenylate kinase: Aeqsu_0701.
  IMP <=> 1-(5'-Phosphoribosyl)-5-formamido-4-imidazolecarboxamide. IMP + H2O <=> 1-(5'-Phosphoribosyl)-5-formamido-4-imidazolecarboxamide (R01127, EC 3.5.4.10). Catalysed by phosphoribosylaminoimidazolecarboxamide formyltransferase / IMP cyclohydrolase: Aeqsu_0558.
  IMP <=> Xanthosine 5'-phosphate. IMP + NAD+ + H2O <=> Xanthosine 5'-phosphate + NADH + H+ (R01130, EC 1.1.1.205). Catalysed by IMP dehydrogenase: Aeqsu_0309.
  Xanthosine 5'-phosphate <=> Xanthosine. Xanthosine 5'-phosphate + H2O <=> Xanthosine + Orthophosphate (R02719, EC 3.1.3.5). Catalysed by 5'/3'-nucleotidase: Aeqsu_0567.
  Xanthosine <=> Xanthine. Xanthosine + Orthophosphate <=> Xanthine + alpha-D-Ribose 1-phosphate (R02297, EC 2.4.2.1). Catalysed by purine-nucleoside phosphorylase: Aeqsu_0676; purine-nucleoside phosphorylase: Aeqsu_0156.
  L-Asparagine <=> L-Aspartate. L-Asparagine + H2O <=> L-Aspartate + Ammonia (R00485, EC 3.5.1.1). Catalysed by L-asparaginase: Aeqsu_1442; L-asparaginase / beta-aspartyl-peptidase: Aeqsu_0962, Aeqsu_1097.
  Sulfate <=> Adenylyl sulfate. ATP + Sulfate <=> Diphosphate + Adenylyl sulfate (R00529, EC 2.7.7.4). Catalysed by sulfate adenylyltransferase subunit 1: Aeqsu_2934; sulfate adenylyltransferase subunit 2: Aeqsu_2936.
  L-Asparagine <=> L-Aspartate. ATP + L-Aspartate + L-Glutamine + H2O <=> AMP + Diphosphate + L-Asparagine + L-Glutamate (R00578, EC 6.3.5.4). Catalysed by asparagine synthase (glutamine-hydrolysing): Aeqsu_1203, Aeqsu_2244, Aeqsu_2598, Aeqsu_2916.
  Ethanol <=> Acetaldehyde. Ethanol + NADP+ <=> Acetaldehyde + NADPH + H+ (R00746, EC 1.1.1.2). Catalysed by alcohol dehydrogenase (NADP+): Aeqsu_2612.
  5-Phosphoribosylamine <=> 5-Phospho-alpha-D-ribose 1-diphosphate. 5-Phosphoribosylamine + Diphosphate + L-Glutamate <=> L-Glutamine + 5-Phospho-alpha-D-ribose 1-diphosphate + H2O (R01072, EC 2.4.2.14). Catalysed by amidophosphoribosyltransferase: Aeqsu_1073.
  L-Leucine <=> 4-Methyl-2-oxopentanoate. L-Leucine + H2O + NAD+ <=> 4-Methyl-2-oxopentanoate + Ammonia + NADH + H+ (R01088, EC 1.4.1.9). Catalysed by leucine dehydrogenase: Aeqsu_0321.
  L-Leucine <=> 4-Methyl-2-oxopentanoate. L-Leucine + 2-Oxoglutarate <=> 4-Methyl-2-oxopentanoate + L-Glutamate (R01090, EC 2.6.1.42). Catalysed by branched-chain amino acid aminotransferase: Aeqsu_0369, Aeqsu_1361, Aeqsu_2408.
  N-Acetylornithine <=> N-Acetyl-L-glutamate 5-semialdehyde. N-Acetylornithine + 2-Oxoglutarate <=> N-Acetyl-L-glutamate 5-semialdehyde + L-Glutamate (R02283, EC 2.6.1.11). Catalysed by acetylornithine/N-succinyldiaminopimelate aminotransferase: Aeqsu_2292.
  (S)-3-Hydroxybutanoyl-CoA <=> Crotonoyl-CoA. (S)-3-Hydroxybutanoyl-CoA <=> Crotonoyl-CoA + H2O (R03026, EC 4.2.1.150). Catalysed by short-chain-enoyl-CoA hydratase: Aeqsu_1298.
  5-Phosphoribosylamine <=> 5'-Phosphoribosylglycinamide. ATP + 5-Phosphoribosylamine + Glycine <=> ADP + Orthophosphate + 5'-Phosphoribosylglycinamide (R04144, EC 6.3.4.13). Catalysed by phosphoribosylamine---glycine ligase: Aeqsu_1190.
  5'-Phosphoribosylglycinamide <=> 5'-Phosphoribosyl-N-formylglycinamide. 10-Formyltetrahydrofolate + 5'-Phosphoribosylglycinamide <=> Tetrahydrofolate + 5'-Phosphoribosyl-N-formylglycinamide (R04325, EC 2.1.2.2). Catalysed by phosphoribosylglycinamide formyltransferase 1: Aeqsu_1076.
  5'-Phosphoribosyl-N-formylglycinamide <=> 2-(Formamido)-N1-(5'-phosphoribosyl)acetamidine. ATP + 5'-Phosphoribosyl-N-formylglycinamide + L-Glutamine + H2O <=> ADP + Orthophosphate + 2-(Formamido)-N1-(5'-phosphoribosyl)acetamidine + L-Glutamate (R04463, EC 6.3.5.3). Catalysed by phosphoribosylformylglycinamidine synthase: Aeqsu_3022.
  2-(Formamido)-N1-(5'-phosphoribosyl)acetamidine <=> Aminoimidazole ribotide. ATP + 2-(Formamido)-N1-(5'-phosphoribosyl)acetamidine <=> ADP + Orthophosphate + Aminoimidazole ribotide (R04208, EC 6.3.3.1). Catalysed by phosphoribosylformylglycinamidine cyclo-ligase: Aeqsu_0403.
  Aminoimidazole ribotide <=> 5-Carboxyamino-1-(5-phospho-D-ribosyl)imidazole. ATP + Aminoimidazole ribotide + HCO3- <=> ADP + Orthophosphate + 5-Carboxyamino-1-(5-phospho-D-ribosyl)imidazole (R07404, EC 6.3.4.18). Catalysed by 5-(carboxyamino)imidazole ribonucleotide synthase: Aeqsu_1747.
  5-Carboxyamino-1-(5-phospho-D-ribosyl)imidazole <=> 1-(5-Phospho-D-ribosyl)-5-amino-4-imidazolecarboxylate (R07405, EC 5.4.99.18). Catalysed by 5-(carboxyamino)imidazole ribonucleotide mutase: Aeqsu_1745.
  1-(5-Phospho-D-ribosyl)-5-amino-4-imidazolecarboxylate <=> 1-(5'-Phosphoribosyl)-5-amino-4-(N-succinocarboxamide)-imidazole. ATP + 1-(5-Phospho-D-ribosyl)-5-amino-4-imidazolecarboxylate + L-Aspartate <=> ADP + Orthophosphate + 1-(5'-Phosphoribosyl)-5-amino-4-(N-succinocarboxamide)-imidazole (R04591, EC 6.3.2.6). Catalysed by phosphoribosylaminoimidazole-succinocarboxamide synthase: Aeqsu_2869.
  1-(5'-Phosphoribosyl)-5-amino-4-(N-succinocarboxamide)-imidazole <=> 1-(5'-Phosphoribosyl)-5-amino-4-imidazolecarboxamide. 1-(5'-Phosphoribosyl)-5-amino-4-(N-succinocarboxamide)-imidazole <=> Fumarate + 1-(5'-Phosphoribosyl)-5-amino-4-imidazolecarboxamide (R04559, EC 4.3.2.2). Catalysed by adenylosuccinate lyase: Aeqsu_2447.
  1-(5'-Phosphoribosyl)-5-amino-4-imidazolecarboxamide <=> 1-(5'-Phosphoribosyl)-5-formamido-4-imidazolecarboxamide. 10-Formyltetrahydrofolate + 1-(5'-Phosphoribosyl)-5-amino-4-imidazolecarboxamide <=> Tetrahydrofolate + 1-(5'-Phosphoribosyl)-5-formamido-4-imidazolecarboxamide (R04560, EC 2.1.2.3). Catalysed by phosphoribosylaminoimidazolecarboxamide formyltransferase / IMP cyclohydrolase: Aeqsu_0558.
  5'-Phosphoribosylglycinamide <=> 5'-Phosphoribosyl-N-formylglycinamide. Formate + ATP + 5'-Phosphoribosylglycinamide <=> ADP + Orthophosphate + 5'-Phosphoribosyl-N-formylglycinamide (R06974, EC 6.3.1.21). Catalysed by phosphoribosylglycinamide formyltransferase 2: Aeqsu_0521.
  2-Octaprenyl-6-methoxy-1,4-benzoquinone <=> 2-Octaprenyl-3-methyl-6-methoxy-1,4-benzoquinone. 2-Octaprenyl-6-methoxy-1,4-benzoquinone + S-Adenosyl-L-methionine <=> 2-Octaprenyl-3-methyl-6-methoxy-1,4-benzoquinone + S-Adenosyl-L-homocysteine (R04990). Catalysed by demethylmenaquinone methyltransferase / 2-methoxy-6-polyprenyl-1,4-benzoquinol methylase: Aeqsu_0524.
  (S)-3-Methyl-2-oxopentanoic acid + Enzyme N6-(lipoyl)lysine <=> [Dihydrolipoyllysine-residue (2-methylpropanoyl)transferase] S-(2-methylbutanoyl)dihydrolipoyllysine + CO2 (R04225, EC 1.2.4.4). Catalysed by 2-oxoisovalerate dehydrogenase E1 component: Aeqsu_1792, Aeqsu_2718.
  Prephytoene diphosphate <=> all-trans-Phytoene + Diphosphate (R07270, EC 2.5.1.32). Catalysed by 15-cis-phytoene synthase: Aeqsu_0296.
  Enzyme N6-(dihydrolipoyl)lysine + NAD+ <=> Enzyme N6-(lipoyl)lysine + NADH + H+ (R07618, EC 1.8.1.4). Catalysed by dihydrolipoyl dehydrogenase: Aeqsu_2621, Aeqsu_3053.

[Modules complete in this genome]
  Tryptophan biosynthesis, chorismate => tryptophan (M00023)
  C10-C20 isoprenoid biosynthesis, bacteria (M00364)
  Histidine biosynthesis, PRPP => histidine (M00026)
  Heme biosynthesis, plants and bacteria, glutamate => heme (M00121)
  Lycopene biosynthesis, geranylgeranyl-PP => lycopene (M00097)
  dTDP-L-Rha biosynthesis, Glc-1P => dTDP-L-Rha (M00793)

[Related pathways]
  Glycolysis / Gluconeogenesis; Citrate cycle (TCA cycle); Pentose phosphate pathway; Ascorbate and aldarate metabolism; Ubiquinone and other terpenoid-quinone biosynthesis; Arginine biosynthesis; Purine metabolism; Alanine, aspartate and glutamate metabolism; Glycine, serine and threonine metabolism; Monobactam biosynthesis; Cysteine and methionine metabolism; Valine, leucine and isoleucine degradation; Valine, leucine and isoleucine biosynthesis; Lysine biosynthesis; Histidine metabolism; Tryptophan metabolism; Phenylalanine, tyrosine and tryptophan biosynthesis; Novobiocin biosynthesis; Cyanoamino acid metabolism; Starch and sucrose metabolism; Streptomycin biosynthesis; Polyketide sugar unit biosynthesis; Acarbose and validamycin biosynthesis; Glycerophospholipid metabolism; alpha-Linolenic acid metabolism; Glyoxylate and dicarboxylate metabolism; Butanoate metabolism; Riboflavin metabolism; Pantothenate and CoA biosynthesis; Porphyrin metabolism; Terpenoid backbone biosynthesis; Carotenoid biosynthesis
